Lactobacillus plantarum strain GB-LP1 (Tjmoutinho/Lactobacillus): Ubiquinone and other terpenoid-quinone biosynthesis
Organism: Lactiplantibacillus plantarum
7 reactions and 8 genes.
The model file names no subsystems; reactions are grouped by the subsystem or pathway that their identifiers have in BiGG, VMH, KEGG or MetaCyc, so a group may be only a fragment of its pathway.

reaction | equation | compartment | EC | gene rule | PMID
rxn00527_c: L-Tyrosine:2-oxoglutarate aminotransferase | 2-Oxoglutarate + L-Tyrosine <=> L-Glutamate + p-hydroxyphenylpyruvate | cytosol | 2.6.1.1, 2.6.1.5, 2.6.1.57 | (1590_._551_._peg_._1010 or 1590_._551_._peg_._1108 or 1590_._551_._peg_._1110 or 1590_._551_._peg_._1422 or 1590_._551_._peg_._2200 or 1590_._551_._peg_._2201 or 1590_._551_._peg_._691) or 1590_._551_._peg_._2096 | -
rxn03893_c: all-trans-octaprenyl-diphosphate:4-hydroxybenzoate 3-octaprenyltransferase | 4-Hydroxybenzoate + Farnesylfarnesylgeraniol => PPi + H+ + 3-Octaprenyl-4-hydroxybenzoate | cytosol | 2.5.1.-, 2.5.1.39 | - | -
rxn03393_c: 3-octaprenyl-4-hydroxybenzoate carboxy-lyase | H+ + 3-Octaprenyl-4-hydroxybenzoate => CO2 + 2-Octaprenylphenol | cytosol | 4.1.1.- | - | -
rxn03395_c: S-adenosyl-L-methionine:3-(all-trans-octaprenyl)benzene-1,2-diol 2-O-methyltransferase | S-Adenosyl-L-methionine + 2-Octaprenyl-6-hydroxyphenol => S-Adenosyl-homocysteine + H+ + 2-Octaprenyl-6-methoxyphenol | cytosol | 2.1.1.222 | - | -
rxn03397_c | S-Adenosyl-L-methionine + 2-Octaprenyl-6-methoxy-1,4-benzoquinone => S-Adenosyl-homocysteine + H+ + 2-Octaprenyl-3-methyl-6-methoxy-1,4-benzoquinone | cytosol | 2.1.1.201 | - | -
rxn04139_c: 2-Octaprenyl-3-methyl-6-methoxy-1,4-benzoquinone ,NADPH2:oxygen oxidoreductase | NADPH + O2 + H+ + 2-Octaprenyl-3-methyl-6-methoxy-1,4-benzoquinone => H2O + NADP + 2-Octaprenyl-3-methyl-5-hydroxy-6-methoxy-1,4-benzoquinone | cytosol | 1.14.13.- | - | -
rxn11946_c: 3-demethylubiquinone-9 3-o-methyltransferase | S-Adenosyl-L-methionine + 2-Octaprenyl-3-methyl-5-hydroxy-6-methoxy-1,4-benzoquinone => S-Adenosyl-homocysteine + H+ + Ubiquinone-8 | cytosol | 2.1.1.64 | - | -